glucosinolate biosynthesis from trihomomethionine in an organism or community that the file does not name
Subsystem of C_acetobutylicum (DriesClose/Validation-PaRMMoSaHN), a genome-scale metabolic model of an organism or community that the file does not name. It holds 7 reactions and 5 genes.

1. L-Cysteine hydrogen-sulfide-lyase (deaminating; pyruvate-forming) (rxn00566_c0), EC 4.4.1.1, 4.2.1.15
   H2O + L-Cysteine -> H+ + Pyruvate + NH3 + H2S  (cytosol)
   Genes: BCPNCO_00570 or BCPNCO_02180 or BCPNCO_02185 or BCPNCO_04915 or BCPNCO_14250
   KEGG R00782; MetaNetX MNXR96994

2. L-Cystine L-Cysteine-lyase (deaminating) (rxn01735_c0), EC 4.4.1.1, 4.2.1.15
   H2O + L-Cystine <-> Pyruvate + NH3 + Thiocysteine  (cytosol)
   Genes: BCPNCO_00570 or BCPNCO_02180 or BCPNCO_02185 or BCPNCO_04915 or BCPNCO_14250
   KEGG R02408; MetaNetX MNXR96943

3. Cystathionine L-homocysteine-lyase (deaminating) (rxn00950_c0), EC 4.4.1.13, 4.4.1.6, 4.4.1.8
   H2O + Cystathionine -> Pyruvate + NH3 + Homocysteine  (cytosol)
   Genes: BCPNCO_02180 or BCPNCO_02185 or BCPNCO_04915

4. Selenocystathionine L-homocysteine-lyase (deaminating) (rxn03379_c0), EC 4.4.1.13, 4.4.1.6, 4.4.1.8
   H2O + Selenocystathionine -> Pyruvate + NH3 + Selenohomocysteine  (cytosol)
   Genes: BCPNCO_02180 or BCPNCO_02185 or BCPNCO_04915
   KEGG R04941; MetaNetX MNXR104316

5. S-Alkyl-L-cysteine alkylthiol-lyase (deaminating) (rxn06282_c0), EC 4.4.1.13, 4.4.1.6, 4.4.1.8
   H2O + H+ + S-Alkyl-L-cysteine -> Pyruvate + NH3 + Alkyl thiol  (cytosol)
   Genes: BCPNCO_02180 or BCPNCO_02185 or BCPNCO_04915
   KEGG R02953; MetaNetX MNXR107849

6. RS-CH2-CH(NH3+)COO- thiol-lyase (deaminating) (rxn06404_c0), EC 4.4.1.13, 4.4.1.6, 4.4.1.8
   H2O + H+ + S-Aryl-L-cysteine -> Pyruvate + NH3 + RSH  (cytosol)
   Genes: BCPNCO_02180 or BCPNCO_02185 or BCPNCO_04915
   KEGG R03528; MetaNetX MNXR108231

7. L-cystathionine L-homocysteine-lyase (deaminating; pyruvate-forming) (rxn15166_c0), EC 4.4.1.13, 4.4.1.6, 4.4.1.8
   H2O + (2R)-2-azaniumyl-4-{[(2R)-2-azaniumyl-2-carboxylatoethyl]sulfanyl}butanoate -> Pyruvate + NH3 + Homocysteine  (cytosol)
   Genes: BCPNCO_02180 or BCPNCO_02185 or BCPNCO_04915

Genes: BCPNCO_00570, BCPNCO_02180, BCPNCO_02185, BCPNCO_04915, BCPNCO_14250